odd iso-branched-chain fatty acid biosynthesis in an organism or community that the file does not name
Subsystem of Gallimonas_sp944367465_corn_gapFilled_adapted (ParkinsonLab/Chicken_microbiome), a genome-scale metabolic model of an organism or community that the file does not name. It holds 4 reactions and 1 gene.

reaction | equation | compartment | EC | gene rule | PMID
L-Leucine:2-oxoglutarate aminotransferase | 2-Oxoglutarate + L-Leucine <=> L-Glutamate + 4MOP | cytosol | 2.6.1.6, 2.6.1.42 | - | -
L-Valine:2-oxoglutarate aminotransferase | 2-Oxoglutarate + L-Valine <=> L-Glutamate + 3-Methyl-2-oxobutanoate | cytosol | 2.6.1.6, 2.6.1.42 | - | -
L-Isoleucine:2-oxoglutarate aminotransferase | 2-Oxoglutarate + L-Isoleucine <=> L-Glutamate + 3MOP | cytosol | 2.6.1.6, 2.6.1.42 | - | -
Dodecanoyl-[acyl-carrier-protein] hydrolase | H2O + Dodecanoyl-ACP => H+ + ddca + ACP | cytosol | 3.1.2.21 | k141_259_116_2308 | -